. (ModelSEED/MicrobiomeNotebooks): Sulfur metabolism
Organism: Bacteroides intestinalis DSM 17393
3 reactions and 7 genes.
The model file names no subsystems; reactions are grouped by the subsystem or pathway that their identifiers have in BiGG, VMH, KEGG or MetaCyc, so a group may be only a fragment of its pathway.

- HCN + H2S2O3 ⇌ H+ + Sulfite + Thiocyanate in the cytosol. thiosulfate:cyanide sulfurtranserase (EC 2.8.1.1), encoded by NONHGB_02405.
- H2O + 3-phosphoadenylylsulfate → Phosphate + APS in the cytosol. 3'-Phospho-5'-adenylyl sulfate 3'-phosphohydrolase (EC 3.1.3.7), encoded by NONHGB_20250.
- 3-phosphoadenylylsulfate + trdrd → Adenosine 3-5-bisphosphate + H+ + Sulfite + trdox in the cytosol. adenosine 3',5'-bisphosphate,sulfite:oxidized-thioredoxin oxidoreductase (3'-phosphoadenosine-5'-phosphosulfate -forming) (EC 1.8.4.8), encoded by NONHGB_09255 or NONHGB_12660 or NONHGB_13500 or NONHGB_20940 or NONHGB_20945.

Genes: NONHGB_02405, NONHGB_20250, NONHGB_09255, NONHGB_12660, NONHGB_13500, NONHGB_20940, NONHGB_20945